# Thiamine metabolism - Chlamydia trachomatis L2b/UCH-2
KEGG pathway ctru00730
Organism: Chlamydia trachomatis L2b/UCH-2 (Prokaryotes > Bacteria > Chlamydiota > Chlamydia)
The steps and any description are KEGG's general ones. This genome's genes are matched to them by orthology.
Class: Metabolism > Metabolism of cofactors and vitamins

[Reactions]
  Thiamin diphosphate => Thiamin triphosphate. Thiamin diphosphate + ADP <=> Thiamin triphosphate + AMP (R11319, EC 2.7.4.3). Catalysed by adenylate kinase: L2BUCH2_00130.
  D-Glyceraldehyde 3-phosphate + Pyruvate => 1-Deoxy-D-xylulose 5-phosphate. Pyruvate + D-Glyceraldehyde 3-phosphate <=> 1-Deoxy-D-xylulose 5-phosphate + CO2 (R05636, EC 2.2.1.7). Catalysed by 1-deoxy-D-xylulose-5-phosphate synthase: L2BUCH2_00341.
  [Enzyme]-cysteine + L-Cysteine => [Enzyme]-S-sulfanylcysteine. [Enzyme]-cysteine + L-Cysteine <=> [Enzyme]-S-sulfanylcysteine + L-Alanine (R07460, EC 2.8.1.7). Catalysed by cysteine desulfurase: L2BUCH2_00761, L2BUCH2_00263.
